NAD metabolism in Bacteroides sp. 1_1_14
Subsystem of AGORA 1.03 Bacteroides sp. 1_1_14, a genome-scale metabolic model of Bacteroides sp. 1_1_14. It holds 14 reactions and 12 genes.

1. L-aspartate oxidase (ASPO1), EC 1.4.3.16, 1.4.3.2
   L-aspartate(1-) + H2O + O2 -> Hydrogen peroxide + Ammonium + Oxaloacetate  (cytosol)
   Genes: 469585.3.peg.3802

2. L-aspartate oxidase (ASPO5), EC 1.5.99
   L-aspartate(1-) + Fumarate -> H+ + Iminoaspartate + Succinate  (cytosol)

3. quinolinate synthase (QULNS), EC 2.5.1.72
   Dihydroxyacetone phosphate + Iminoaspartate -> 2 H2O + phosphate + quinolinate(2-)  (cytosol)
   Genes: 469585.3.peg.3785

4. Nicotinate-Nucleotide Diphosphorylase (Carboxylating) (NNDPR), EC 2.4.2.19
   2 H+ + 5-Phospho-alpha-D-ribose 1-diphosphate + quinolinate(2-) -> CO2 + Nicotinate D-ribonucleotide + Diphosphate  (cytosol)
   Genes: 469585.3.peg.3309

5. Nicotinate-Nucleotide Adenylyltransferase (NNATr), EC 2.7.7.1, 2.7.7.18
   ATP + H+ + Nicotinate D-ribonucleotide -> Deamino-NAD+ + Diphosphate  (cytosol)
   Genes: 469585.3.peg.1990

6. NAD synthase (nh3) (NADS1), EC 6.3.1.5, 6.3.5.1
   ATP + Deamino-NAD+ + Ammonium -> AMP + H+ + NAD+ + Diphosphate  (cytosol)
   Genes: 469585.3.peg.846

7. NAD Synthase (Glutamine-Hydrolysing) (NADS2), EC 6.3.5.1
   ATP + Deamino-NAD+ + L-glutamine + H2O -> AMP + L-glutamate(1-) + H+ + NAD+ + Diphosphate  (cytosol)
   Genes: 469585.3.peg.846

8. Nicotinate D-Ribonucleotide Phosphohydrolase (NT5C), EC 3.1.3.-, 3.1.3.5
   H2O + Nicotinate D-ribonucleotide -> Nicotinate D-ribonucleoside + phosphate  (cytosol)
   Genes: 469585.3.peg.4513 or (469585.3.peg.4777 and 469585.3.peg.4778)

9. nucleotide phosphatase (NP1_r), EC 2.4.2.1
   H+ + Nicotinate + alpha-D-Ribose 1-phosphate <-> Nicotinate D-ribonucleoside + phosphate  (cytosol)
   Genes: 469585.3.peg.1265 or 469585.3.peg.1599

10. L-aspartate oxidase (ASPO6), EC 1.4.3.16
   L-aspartate(1-) + O2 -> Hydrogen peroxide + H+ + Iminoaspartate  (cytosol)
   Genes: 469585.3.peg.3802

11. NAD Kinase (NADK), EC 2.7.1.23
   ATP + NAD+ -> ADP + H+ + NADP+  (cytosol)
   Genes: 469585.3.peg.1690

12. NAD kinase (dTTP) (NADK2), EC 2.7.1.23
   dTTP + NAD+ -> dTDP + H+ + NADP+  (cytosol)
   Genes: 469585.3.peg.1690

13. NAPRTase (NAPRT), EC 2.4.2.11
   H+ + Nicotinate + 5-Phospho-alpha-D-ribose 1-diphosphate -> Nicotinate D-ribonucleotide + Diphosphate  (cytosol)
   Genes: 469585.3.peg.1467

14. Purine-Nucleoside Phosphorylase (PNP), EC 2.4.2, 2.4.2.1
   phosphate + N-Ribosylnicotinamide <-> H+ + Nicotinamide + alpha-D-Ribose 1-phosphate  (cytosol)
   Genes: 469585.3.peg.1265 or 469585.3.peg.1599

Genes: 469585.3.peg.3802, 469585.3.peg.1690, 469585.3.peg.846, 469585.3.peg.1467, 469585.3.peg.1990, 469585.3.peg.3309, 469585.3.peg.1265, 469585.3.peg.1599, 469585.3.peg.4513, 469585.3.peg.4777, 469585.3.peg.4778, 469585.3.peg.3785